Leptolyngbya_sp.O-77 (paromita98/RECONSTRUCTION-OF-GENOME-SCALE-METABOLIC-MODEL): PWY-8017-2
Organism: an organism or community that the file does not name
12 reactions and 2 genes.

1. L-Tryptophan:2-oxoglutarate aminotransferase, EC 2.6.1.1, 2.6.1.57, 2.6.1.27
   2-Oxoglutarate + L-Tryptophan <=> L-Glutamate + Indolepyruvate  (cytosol)
   Genes: NZ_AP017367_1_1030362_1029211

2. 5-Hydroxy-L-tryptophan:2-oxoglutarate aminotransferase, EC 2.6.1.1, 2.6.1.57, 2.6.1.27
   2-Oxoglutarate + 5-Hydroxy-L-tryptophan <=> L-Glutamate + 5-Hydroxyindolepyruvate  (cytosol)
   Genes: NZ_AP017367_1_1030362_1029211

3. Indolelactate:NAD+ oxidoreductase, EC 1.1.1.110, 1.1.1.222
   NAD + Indolelactate <=> H+ + NADH + Indolepyruvate  (cytosol)
   Genes: NZ_AP017367_1_1504691_1503699

4. Phenyllactate:NAD+ oxidoreductase, EC 1.1.1.110, 1.1.1.222
   NAD + PLCT <=> H+ + NADH + Phenylpyruvate  (cytosol)
   Genes: NZ_AP017367_1_1504691_1503699

5. Phenyllactate:NADP+ oxidoreductase, EC 1.1.1.110, 1.1.1.222
   NADP + PLCT <=> H+ + NADPH + Phenylpyruvate  (cytosol)
   Genes: NZ_AP017367_1_1504691_1503699

6. 4-hydroxyphenyllactate:NAD+ oxidoreductase, EC 1.1.1.110, 1.1.1.222
   NAD + HPL <=> H+ + NADH + p-hydroxyphenylpyruvate  (cytosol)
   Genes: NZ_AP017367_1_1504691_1503699

7. (R)-3-(4-hydroxyphenyl)lactate:NAD+ 2-oxidoreductase, EC 1.1.1.110, 1.1.1.222
   NAD + (R)-3-(4-Hydroxyphenyl)lactate <=> H+ + NADH + p-hydroxyphenylpyruvate  (cytosol)
   Genes: NZ_AP017367_1_1504691_1503699

8. 4-Hydroxyphenyllactate:NADP+ oxidoreductase, EC 1.1.1.110, 1.1.1.222
   NADP + HPL <=> H+ + NADPH + p-hydroxyphenylpyruvate  (cytosol)
   Genes: NZ_AP017367_1_1504691_1503699

9. (R)-3-(4-hydroxyphenyl)lactate:NADP+ 2-oxidoreductase, EC 1.1.1.110, 1.1.1.222
   NADP + (R)-3-(4-Hydroxyphenyl)lactate <=> H+ + NADPH + p-hydroxyphenylpyruvate  (cytosol)
   Genes: NZ_AP017367_1_1504691_1503699

10. (E)-cinnamoyl-CoA:(R)-phenyllactate CoA-transferase, EC 2.8.3.17
   H+ + PLCT + Cinnamoyl-CoA => (E)-Cinnamate + (R)-Phenyllactyl-CoA  (cytosol)

11. 3-(aryl)acryloyl-CoA:(R)-3-(aryl)lactate CoA-transferase, EC 2.8.3.17
   Indolelactate + (E)-3-(indol-3-yl)acryloyl-CoA <=> (R)-3-(indol-3-yl)lactoyl-CoA + (2E)-3-(1H-indol-3-yl)prop-2-enoate  (cytosol)

12. 3-(aryl)acryloyl-CoA:(R)-3-(aryl)lactate CoA-transferase, EC 2.8.3.17
   (R)-3-(4-Hydroxyphenyl)lactate + 4-Coumaroyl-CoA <=> 4-Coumarate + (2R)-2-hydroxy-3-(4-hydroxyphenyl)propanoyl-CoA  (cytosol)